Cardiolipin Biosynthesis CL(18:1(11Z)/18:0/20:4(5Z,8Z,11Z,14Z)/18:1(9Z)) (SMP0093993, PW095014)

Organism: Rattus norvegicus
Category: Metabolic

Reactions:
1. NADH + Dihydroxyacetone phosphate + Hydrogen Ion => NAD + Glycerol 3-phosphate; catalyst: Glycerol-3-phosphate dehydrogenase [NAD(+)], cytoplasmic (Gpd1l)
2. Glycerol 3-phosphate + cis-Vaccenoyl-CoA => Coenzyme A + LPA(18:1(11Z)/0:0); catalyst: Glycerol-3-phosphate acyltransferase 2, mitochondrial (Gpat2)
3. Stearoyl-CoA + LPA(18:1(11Z)/0:0) => Coenzyme A + PA(18:1(11Z)/18:0); catalyst: 1-acylglycerol-3-phosphate O-acyltransferase 1
4. Transport: PA(18:1(11Z)/18:0) [Mitochondrial Outer Membrane] => PA(18:1(11Z)/18:0) [Mitochondrial Inner Membrane]
5. Cytidine triphosphate + PA(18:1(11Z)/18:0) => CDP-DG(18:1(11Z)/18:0) + Pyrophosphate; catalyst: Phosphatidate cytidylyltransferase (Cds2); EC 2.7.7.41
6. CDP-DG(18:1(11Z)/18:0) + Glycerol 3-phosphate => Cytidine monophosphate + PGP(18:1(11Z)/18:0); catalyst: CDP-diacylglycerol--glycerol-3-phosphate 3-phosphatidyltransferase (Pgs1); EC 2.7.8.5
7. Water + PGP(18:1(11Z)/18:0) => Phosphate + PG(18:1(11Z)/18:0); catalyst: Phosphatidylglycerophosphatase and protein-tyrosine phosphatase 1 (Ptpmt1)
8. CDP-DG(20:4(5Z,8Z,11Z,14Z)/18:1(9Z)) + PG(18:1(11Z)/18:0) => Cytidine monophosphate + CL(18:1(11Z)/18:0/20:4(5Z,8Z,11Z,14Z)/18:1(9Z)); catalyst: Cardiolipin synthase (CMP-forming) (Crls1)

Linked pathways:
Glycolysis via Dihydroxyacetone phosphate

Proteins:
Phosphatidate cytidylyltransferase (Cds2, G3V8W2); Phosphatidylglycerophosphatase and protein-tyrosine phosphatase 1 (Ptpmt1, G3V7B6); CDP-diacylglycerol--glycerol-3-phosphate 3-phosphatidyltransferase (Pgs1, D4A5W8); Cardiolipin synthase (CMP-forming) (Crls1, Q5U2V5); Glycerol-3-phosphate dehydrogenase [NAD(+)] (Gpd1l, D3ZAP9); Glycerol-3-phosphate acyltransferase 2, mitochondrial (Gpat2, D3ZI76); 1-acylglycerol-3-phosphate O-acyltransferase 1

Metabolites:
CDP-DG(18:1(11Z)/18:0); CDP-DG(20:4(5Z,8Z,11Z,14Z)/18:1(9Z)); CL(18:1(11Z)/18:0/20:4(5Z,8Z,11Z,14Z)/18:1(9Z)); Coenzyme A; Cytidine monophosphate; Cytidine triphosphate; Dihydroxyacetone phosphate; Glycerol 3-phosphate; Hydrogen Ion; LPA(18:1(11Z)/0:0); NAD; NADH; PA(18:1(11Z)/18:0); PG(18:1(11Z)/18:0); PGP(18:1(11Z)/18:0); Phosphate; Pyrophosphate; Stearoyl-CoA; Water; cis-Vaccenoyl-CoA

Summary:
Cardiolipin (CL) is an important component of the inner mitochondrial membrane where it constitutes about 20% of the total lipid composition. It is essential for the optimal function of numerous enzymes that are involved in mitochondrial energy metabolism (Wikipedia). Cardiolipin biosynthesis occurs mainly in the mitochondria, but there also exists an alternative synthesis route for CDP-diacylglycerol that takes place in the endoplasmic reticulum. This second route may supplement this pathway. All membrane-localized enzymes are coloured dark green in the image. First, dihydroxyacetone phosphate (or glycerone phosphate) from glycolysis is used by the cytosolic enzyme glycerol-3-phosphate dehydrogenase [NAD(+)] to synthesize sn-glycerol 3-phosphate. Second, the mitochondrial outer membrane enzyme glycerol-3-phosphate acyltransferase esterifies an acyl-group to the sn-1 position of sn-glycerol 3-phosphate to form 1-acyl-sn-glycerol 3-phosphate (lysophosphatidic acid or LPA). Third, the enzyme 1-acyl-sn-glycerol-3-phosphate acyltransferase converts LPA into phosphatidic acid (PA or 1,2-diacyl-sn-glycerol 3-phosphate) by esterifying an acyl-group to the sn-2 position of the glycerol backbone. PA is then transferred to the inner mitochondrial membrane to continue cardiolipin synthesis. Fourth, magnesium-dependent phosphatidate cytidylyltransferase catalyzes the conversion of PA into CDP-diacylglycerol. Fifth, CDP-diacylglycerol--glycerol-3-phosphate 3-phosphatidyltransferase synthesizes phosphatidylglycerophosphate (PGP). Sixth, phosphatidylglycerophosphatase and protein-tyrosine phosphatase dephosphorylates PGP to form phosphatidylglycerol (PG). Last, cardiolipin synthase catalyzes the synthesis of cardiolipin by transferring a phosphatidyl group from a second CDP-diacylglycerol to PG. It requires a divalent metal cation cofactor.